One subsystem of GCA_025147485.1 (dienerlab/2026_strain_course), a genome-scale metabolic model of an organism or community that the file does not name: 29 reactions and 8 genes.

- L-Malate + O2 => Oxaloacetate + H2O2 in the cytosol. (S)-Malate:oxygen oxidoreductase (EC 1.1.5.4), no gene assigned.
- H2O + Acetyl-CoA + Oxaloacetate => H+ + CoA + Citrate in the cytosol. acetyl-CoA:oxaloacetate C-acetyltransferase (thioester-hydrolysing) (EC 2.3.3.3, 2.3.3.16, 2.3.3.1), no gene assigned.
- Citrate <=> Isocitrate in the cytosol. citrate hydroxymutase (EC 4.2.1.3), encoded by CP102263_1_3742.
- NADP + Isocitrate => CO2 + NADPH + 2-Oxoglutarate in the cytosol. Isocitrate:NADP+ oxidoreductase (decarboxylating) (EC 1.1.1.42), encoded by CP102263_1_3741.
- CO2 + H+ + Succinyl-CoA + 2 Reducedferredoxin <=> 2-Oxoglutarate + CoA + 2 Oxidizedferredoxin in the cytosol. 2-oxoglutarate synthase (EC 1.2.7.3), encoded by CP102263_1_741 and CP102263_1_742.
- NADP + Isocitrate <=> H+ + NADPH + Oxalosuccinate in the cytosol. Isocitrate:NADP+ oxidoreductase (decarboxylating) (EC 1.1.1.42), encoded by CP102263_1_3741.
- H+ + Oxalosuccinate => CO2 + 2-Oxoglutarate in the cytosol. oxalosuccinate carboxy-lyase (2-oxoglutarate-forming) (EC 1.1.1.42), encoded by CP102263_1_3741.
- NADP + D-threo-Isocitric acid <=> H+ + NADPH + Oxalosuccinate in the cytosol. Isocitrate:NADP+ oxidoreductase (EC 1.1.1.42), encoded by CP102263_1_3741.
- NADP + D-erythro-Isocitric acid <=> H+ + NADPH + Oxalosuccinate in the cytosol. Isocitrate:NADP+ oxidoreductase (EC 1.1.1.42), encoded by CP102263_1_3741.
- Isocitrate <=> H2O + cis-Aconitate in the cytosol. isocitrate hydro-lyase (cis-aconitate-forming) (EC 4.2.1.3), encoded by CP102263_1_3742.
- Citrate <=> H2O + cis-Aconitate in the cytosol. citrate hydro-lyase (cis-aconitate-forming) (EC 4.2.1.3), encoded by CP102263_1_3742.
- D-threo-Isocitric acid <=> H2O + cis-Aconitate in the cytosol. isocitrate hydro-lyase (cis-aconitate-forming) (EC 4.2.1.3), encoded by CP102263_1_3742.
- D-erythro-Isocitric acid <=> H2O + cis-Aconitate in the cytosol. isocitrate hydro-lyase (cis-aconitate-forming) (EC 4.2.1.3), encoded by CP102263_1_3742.
- Citrate <=> D-threo-Isocitric acid in the cytosol. citrate hydroxymutase (EC 4.2.1.3), encoded by CP102263_1_3742.
- NADP + D-threo-Isocitric acid => CO2 + NADPH + 2-Oxoglutarate in the cytosol. Isocitrate:NADP+ oxidoreductase (decarboxylating) (EC 1.1.1.42), encoded by CP102263_1_3741.
- Citrate <=> D-erythro-Isocitric acid in the cytosol. citrate hydroxymutase (EC 4.2.1.3), encoded by CP102263_1_3742.
- NADP + D-erythro-Isocitric acid => CO2 + NADPH + 2-Oxoglutarate in the cytosol. Isocitrate:NADP+ oxidoreductase (decarboxylating) (EC 1.1.1.42), encoded by CP102263_1_3741.
- L-Malate <=> H2O + Fumarate in the cytosol. (S)-malate hydro-lyase (fumarate-forming) (EC 4.2.1.2), encoded by CP102263_1_1437.
- Fumarate + Menaquinol 8 => Succinate + Menaquinone 8 in the cytosol. fumarate reductase (EC 1.3.5.1), encoded by CP102263_1_833 or CP102263_1_940.
- Succinate + Ubiquinone-8 => Fumarate + Ubiquinol-8 in the cytosol. fumarate reductase complex (i.e. FRD, involved in anaerobic respiration, repressed in aerobic respiration) (EC 1.3.5.1), encoded by CP102263_1_833 or CP102263_1_940.
- Fumarate + 2-Demethylmenaquinol 8 => Succinate + 2-Demethylmenaquinone 8 in the cytosol. fumarate reductase (EC 1.3.5.1), encoded by CP102263_1_833 or CP102263_1_940.
- Succinate + Ubiquinone-6 => Fumarate + Ubiquinol-6 in the cytosol. Succinic dehydrogenase (EC 1.3.5.1), encoded by CP102263_1_833 or CP102263_1_940.
- Fumarate + Menaquinol6 => Succinate + Menaquinone6 in the cytosol. fumarate reductase (EC 1.3.5.1), encoded by CP102263_1_833 or CP102263_1_940.
- Fumarate [cytosol] + mql7 [extracellular space] <=> Succinate [cytosol] + Menaquinone 7 [extracellular space]. succinate dehydrogenase (menaquinol 7:0 proton) (EC 1.3.5.1), encoded by CP102263_1_833 or CP102263_1_940.
- Acetyl-CoA + Succinate <=> Acetate + Succinyl-CoA in the cytosol. RXN-8807 (EC 2.8.3.18), encoded by CP102263_1_922.
- L-Malate + Menaquinone6 => Oxaloacetate + Menaquinol6 in the cytosol. MDH4 (EC 1.1.5.4), no gene assigned.
- Fumarate [cytosol] + methymenaquinol 7 [extracellular space] => Succinate [cytosol] + methylmenaquinone 7 [extracellular space]. succinate dehydrogenase (methylmenaquinol 7: 0proton) (EC 1.3.5.1), encoded by CP102263_1_833 or CP102263_1_940.
- L-Malate + Menaquinone 8 => Oxaloacetate + Menaquinol 8 in the cytosol. Malate dehydrogenase (menaquinone 8 as acceptor) (EC 1.1.5.4), no gene assigned.
- L-Malate + Ubiquinone-8 => Oxaloacetate + Ubiquinol-8 in the cytosol. FAD-dependent malate dehydrogenase (EC 1.1.5.4), no gene assigned.

Genes: CP102263_1_3741, CP102263_1_1437, CP102263_1_3742, CP102263_1_833, CP102263_1_940, CP102263_1_922, CP102263_1_741, CP102263_1_742

Subsystem: TCA cycle VII (acetate-producers)